pyruvate decarboxylation to acetyl CoA in an organism or community that the file does not name
Subsystem of output_orthofinder_from_UTI89 (PaulineGHG/aucomana), a genome-scale metabolic model of an organism or community that the file does not name. It holds 3 reactions and 5 genes.

1. dihydrolipoamide dehydrogenase (RXN0-1132)
   a [pyruvate dehydrogenase E2 protein] N6-dihydrolipoyl-L-lysine + NAD+ => a [pyruvate dehydrogenase E2 protein] N6-lipoyl-L-lysine + NADH + H+  (cytosol)
   Genes: (SF0826) or (SF0113) or (SF0112)

2. pyruvate dehydrogenase E1 component (RXN0-1134)
   pyruvate + a [pyruvate dehydrogenase E2 protein] N6-lipoyl-L-lysine + H+ => a [pyruvate dehydrogenase E2 protein] N6-S-acetyldihydrolipoyl-L-lysine + CO2  (cytosol)
   Genes: (SF0826) or (SF0112) or (SF0111)

3. putative dihydrolipoyllysine-residue acetyltransferase yfbB (RXN0-1133)
   CoA + a [pyruvate dehydrogenase E2 protein] N6-S-acetyldihydrolipoyl-L-lysine => acetyl-CoA + a [pyruvate dehydrogenase E2 protein] N6-dihydrolipoyl-L-lysine  (cytosol)
   Genes: (SF2342) or (SF0826) or (SF0112)

Genes: SF0826, SF0113, SF0112, SF2342, SF0111